A KEGG organism pathway
Organism: Acinetobacter baumannii AB307-0294 (Prokaryotes > Bacteria > other Gammaproteobacteria > Acinetobacter)
Derived from the reference map by orthology, which does not show that the pathway is active here.

## Genes
* mfd (ABBFA_01849): Transcription-repair-coupling factor [K03723; EC 5.6.2.4]
* uvrA (ABBFA_00185): UvrABC system protein A [K03701]
* uvrB (ABBFA_00932): UvrABC system protein B [K03702]
* uvrC (ABBFA_03198): UvrABC system protein C [K03703]
* uvrD1 (ABBFA_02154): ATP-dependent DNA helicase UvrD1 [K03657; EC 5.6.2.4]
* pcrA (ABBFA_03067): ATP-dependent DNA helicase PcrA [K03657; EC 5.6.2.4]
* polA (ABBFA_02924): DNA polymerase I [K02335; EC 2.7.7.7]
* ligA (ABBFA_02788): DNA ligase [K01972; EC 6.5.1.2]

Name of this pathway: Nucleotide excision repair - Acinetobacter baumannii AB307-0294
KEGG pathway abb03420
Class: Genetic Information Processing > Replication and repair

Nucleotide excision repair (NER) is a mechanism to recognize and repair bulky DNA damage caused by compounds, environmental carcinogens, and exposure to UV-light. In humans hereditary defects in the NER pathway are linked to at least three diseases: xeroderma pigmentosum (XP), Cockayne syndrome (CS), and trichothiodystrophy (TTD). The repair of damaged DNA involves at least 30 polypeptides within two different sub-pathways of NER known as transcription-coupled repair (TCR-NER) and global genome repair (GGR-NER). TCR refers to the expedited repair of lesions located in the actively transcribed strand of genes by RNA polymerase II (RNAP II). In GGR-NER the first step of damage recognition involves XPC-hHR23B complex together with XPE complex (in prokaryotes, uvrAB complex). The following steps of GGR-NER and TCR-NER are similar.
